Fatty acid elongation (odd-chain) in Homo sapiens
Subsystem of Generic genome-scale metabolic model of Homo sapiens (QuantitativeBiology/ai-hackathon-humangem), a genome-scale metabolic model of Homo sapiens. It holds 12 reactions and 15 genes.

reaction | equation | compartment | EC | gene rule | PMID
MAR02259: very-long-chain 3-oxoacyl-CoA synthase (heptadecanoyl-CoA) | H+ + heptadecanoyl-CoA + malonyl-CoA => 3-oxononadecanoyl-CoA + CO2 + CoA | cytosol | 2.3.1.199 | ELOVL5 or ELOVL1 or ELOVL4 or ELOVL3 or ELOVL7 or ELOVL6 or ELOVL2 | 10479480
MAR02260: hydroxysteroid 17-beta dehydrogenase (3-oxononadecanoyl-CoA) | 3-oxononadecanoyl-CoA + H+ + NADPH => 3-hydroxynonadecanoyl-CoA + NADP+ | cytosol | 1.1.1.330 | HSD17B12 | 10479480
MAR02261: very-long-chain (3R)-3-hydroxyacyl-CoA dehydratase (3-hydroxynonadecanoyl-CoA) | 3-hydroxynonadecanoyl-CoA => (2E)-nonadecenoyl-CoA + H2O | cytosol | 4.2.1.134 | HACD3 or HIGD2A or HACD1 or HACD4 or HACD2 | 10479480
MAR02262: very-long-chain enoyl-CoA reductase ((2E)-nonadecenoyl-CoA) | (2E)-nonadecenoyl-CoA + H+ + NADPH => NADP+ + nonadecanoyl-CoA | cytosol | 1.3.1.93 | TECR or TECRL | 10479480
MAR02263: very-long-chain 3-oxoacyl-CoA synthase (malonyl-CoA) | H+ + malonyl-CoA + nonadecanoyl-CoA => 3-oxoheneicosanoyl-CoA + CO2 + CoA | cytosol | 2.3.1.199 | ELOVL5 or ELOVL1 or ELOVL4 or ELOVL3 or ELOVL7 or ELOVL6 or ELOVL2 | 10479480
MAR02264: hydroxysteroid 17-beta dehydrogenase (3-oxoheneicosanoyl-CoA) | 3-oxoheneicosanoyl-CoA + H+ + NADPH => 3-hydroxyheneicosanoyl-CoA + NADP+ | cytosol | 1.1.1.330 | HSD17B12 | 10479480
MAR02265: very-long-chain (3R)-3-hydroxyacyl-CoA dehydratase (3-hydroxyheneicosanoyl-CoA) | 3-hydroxyheneicosanoyl-CoA => (2E)-heneicosenoyl-CoA + H2O | cytosol | 4.2.1.134 | HACD3 or HIGD2A or HACD1 or HACD4 or HACD2 | 10479480
MAR02266: very-long-chain enoyl-CoA reductase ((2E)-heneicosenoyl-CoA) | (2E)-heneicosenoyl-CoA + H+ + NADPH => heneicosanoyl-CoA + NADP+ | cytosol | 1.3.1.93 | TECR or TECRL | 10479480
MAR02267: very-long-chain 3-oxoacyl-CoA synthase (heneicosanoyl-CoA) | H+ + heneicosanoyl-CoA + malonyl-CoA => 3-oxotricosanoyl-CoA + CO2 + CoA | cytosol | 2.3.1.199 | ELOVL5 or ELOVL1 or ELOVL4 or ELOVL3 or ELOVL7 or ELOVL6 or ELOVL2 | 10479480
MAR02268: hydroxysteroid 17-beta dehydrogenase (3-oxotricosanoyl-CoA) | 3-oxotricosanoyl-CoA + H+ + NADPH => 3-hydroxytricosanoyl-CoA + NADP+ | cytosol | 1.1.1.330 | HSD17B12 | 10479480
MAR02269: very-long-chain (3R)-3-hydroxyacyl-CoA dehydratase (3-hydroxytricosanoyl-CoA) | 3-hydroxytricosanoyl-CoA => (2E)-tricosenoyl-CoA + H2O | cytosol | 4.2.1.134 | HACD3 or HACD1 or HACD4 or HACD2 | 10479480
MAR02270: trans-2,3-enoyl-CoA reductase ((2E)-tricosenoyl-CoA) | (2E)-tricosenoyl-CoA + H+ + NADPH => NADP+ + tricosanoyl-CoA | cytosol | 1.3.1.93 | TECR | 10479480